Fructose and mannose metabolism in Porphyromonas gingivalis A7A1-28
Subsystem of 1403338.3 (emmamglass/PATHGENN), a genome-scale metabolic model of Porphyromonas gingivalis A7A1-28. It holds 8 reactions and 10 genes.
The model file names no subsystems; reactions are grouped by the subsystem or pathway that their identifiers have in BiGG, VMH, KEGG or MetaCyc, so a group may be only a fragment of its pathway.
Gene identifiers with a prefix, such as pcay:FRD00_24375, appear to be sequence matches in KEGG and can belong to other species.

1. D-Allose-6-Phosphate Aldose-Ketose-Isomerase, EC 5.3.1.-
   D-Allose 6-phosphate <-> Allulose 6-phosphate  (cytosol)
   Genes: pcay:FRD00_24375 or pgi:PG_1747

2. D-Mannose 6-phosphate 1,6-phosphomutase, EC 5.4.2.8
   D-Mannose1-phosphate <-> D-mannose-6-phosphate  (cytosol)
   Genes: pgn:PGN_1189

3. D-mannose-6-phosphate aldose-ketose-isomerase, EC 5.3.1.8
   D-mannose-6-phosphate <-> 6-O-phosphonato-beta-D-fructofuranose  (cytosol)
   Genes: pgi:PG_0468

4. Diphosphate:Beta-D-Fructose-6-Phosphate 1-Phosphotransferase, EC 2.7.1.90
   PPi + 6-O-phosphonato-beta-D-fructofuranose <-> Phosphate + H+ + 1,6-di-O-phosphonato-beta-D-fructofuranose  (cytosol)
   Genes: pgn:PGN_0275

5. D-Fructose 1-phosphate D-glyceraldehyde-3-phosphate-lyase, EC 4.1.2.13
   D-fructose-1-phosphate <-> D-Glyceraldehyde + Glycerone-phosphate  (cytosol)
   Genes: pgt:PGTDC60_1381

6. Mannose-1-Phosphate Guanylyltransferase, EC 2.7.7.13
   GTP + D-Mannose1-phosphate -> PPi + GDP-mannose  (cytosol)
   Genes: pgi:PG_2215

7. GDP-D-mannose 4,6-dehydratase, EC 4.2.1.47
   GDP-mannose -> GDP-4-dehydro-D-rhamnose + H2O  (cytosol)
   Genes: pgt:PGTDC60_2192 or hty:BN2458_PEG0800

8. GDP-L-fucose synthase, EC 1.1.1.271
   NADPH + H+ + GDP-4-dehydro-D-rhamnose <-> GDP-L-fucose + NADP  (cytosol)
   Genes: pgn:PGN_1079

Genes: pgi:PG_0468, pcay:FRD00_24375, pgi:PG_1747, pgt:PGTDC60_2192, hty:BN2458_PEG0800, pgn:PGN_1189, pgt:PGTDC60_1381, pgi:PG_2215, pgn:PGN_1079, pgn:PGN_0275